One subsystem of cl2_transposed_filled_constrained (YahyaFarooqi/AntiGEM), a genome-scale metabolic model of Bacillus subtilis subsp. subtilis str. 168: 24 reactions and 24 genes.
The model file names no subsystems; reactions are grouped by the subsystem or pathway that their identifiers have in BiGG, VMH, KEGG or MetaCyc, so a group may be only a fragment of its pathway.

1. 4-amino-4-deoxychorismate synthase, EC 2.6.1.85
   Chorismate + L-Glutamine => 4-amino-4-deoxychorismate + L-Glutamate  (cytosol)
   Genes: pabB and pabA

2. 4-aminobenzoate synthase, EC 4.1.3.38
   4-amino-4-deoxychorismate => 4-Aminobenzoate + H+ + Pyruvate  (cytosol)
   Genes: pabC

3. 1-deoxy-D-xylulose 5-phosphate synthase, EC 2.2.1.7
   Glyceraldehyde 3-phosphate + H+ + Pyruvate => CO2 + 1-deoxy-D-xylulose 5-phosphate  (cytosol)
   Genes: dxs

4. 1-deoxy-D-xylulose reductoisomerase, EC 1.1.1.267
   1-deoxy-D-xylulose 5-phosphate + H+ + NADPH => 2-C-methyl-D-erythritol 4-phosphate + NADP+  (cytosol)
   Genes: dxr

5. 2-C-methyl-D-erythritol 4-phosphate cytidylyltransferase, EC 2.7.7.60
   2-C-methyl-D-erythritol 4-phosphate + CTP + H+ => 4-(cytidine 5'-diphospho)-2-C-methyl-D-erythritol + Diphosphate  (cytosol)
   Genes: ispD

6. 4-(cytidine 5'-diphospho)-2-C-methyl-D-erythritol kinase, EC 2.7.1.148
   4-(cytidine 5'-diphospho)-2-C-methyl-D-erythritol + ATP => 2-phospho-4-(cytidine 5'-diphospho)-2-C-methyl-D-erythritol + ADP + H+  (cytosol)
   Genes: ispE

7. 2-C-methyl-D-erythritol 2,4-cyclodiphosphate synthase, EC 4.6.1.12
   2-phospho-4-(cytidine 5'-diphospho)-2-C-methyl-D-erythritol => 2-C-methyl-D-erythritol 2,4-cyclodiphosphate + CMP  (cytosol)
   Genes: ispF

8. 2C-methyl-D-erythritol 2,4 cyclodiphosphate dehydratase
   2-C-methyl-D-erythritol 2,4-cyclodiphosphate + NADH => 1-hydroxy-2-methyl-2-(E)-butenyl 4-diphosphate + H2O + NAD+  (cytosol)
   Genes: ispG

9. 1-hydroxy-2-methyl-2-(E)-butenyl 4-diphosphate reductase (dmpp), EC 1.17.1.2
   1-hydroxy-2-methyl-2-(E)-butenyl 4-diphosphate + H+ + NADH => Dimethylallyl diphosphate + H2O + NAD+  (cytosol)
   Genes: ispH

10. Dimethylallyltranstransferase, EC 2.5.1.1
   Dimethylallyl diphosphate + Isopentenyl diphosphate => Geranyl diphosphate + Diphosphate  (cytosol)
   Genes: ispA

11. Geranyltranstransferase, EC 2.5.1.10
   Geranyl diphosphate + Isopentenyl diphosphate => Farnesyl diphosphate + Diphosphate  (cytosol)
   Genes: ispA

12. 1-hydroxy-2-methyl-2-(E)-butenyl 4-diphosphate reductase (ipdp), EC 1.17.1.2
   1-hydroxy-2-methyl-2-(E)-butenyl 4-diphosphate + H+ + NADH => H2O + Isopentenyl diphosphate + NAD+  (cytosol)
   Genes: ispH

13. Dihydrofolate synthase, EC 6.3.2.12, 6.3.2.17
   ATP + Dihydropteroate + L-Glutamate => ADP + 7,8-Dihydrofolate + H+ + Phosphate  (cytosol)
   Genes: folC

14. Dihydrofolate reductase, EC 1.5.1.3
   7,8-Dihydrofolate + H+ + NADPH <=> NADP+ + 5,6,7,8-Tetrahydrofolate  (cytosol)
   Genes: dfrA

15. L-aspartate oxidase, EC 1.4.3.16
   L-Aspartate + O2 => Hydrogen peroxide + H+ + Iminoaspartate  (cytosol)
   Genes: nadB

16. Quinolinate synthase, EC 2.5.1.72
   Dihydroxyacetone phosphate + Iminoaspartate => 2 H2O + Phosphate + Quinolinate  (cytosol)
   Genes: nadA

17. Nicotinate-nucleotide diphosphorylase (carboxylating), EC 2.4.2.19
   2 H+ + 5-Phospho-alpha-D-ribose 1-diphosphate + Quinolinate => CO2 + Nicotinate D-ribonucleotide + Diphosphate  (cytosol)
   Genes: nadC

18. GTP cyclohydrolase I, EC 3.5.4.16
   GTP + H2O => 2-Amino-4-hydroxy-6-(erythro-1,2,3-trihydroxypropyl)dihydropteridine triphosphate + Formate + H+  (cytosol)
   Genes: folEA

19. NAD kinase, EC 2.7.1.23
   ATP + NAD+ => ADP + H+ + NADP+  (cytosol)
   Genes: ppnKA

20. NAD synthase (nh3), EC 6.3.5.1, 6.3.1.5
   ATP + Deamino-NAD+ + Ammonium => AMP + H+ + NAD+ + Diphosphate  (cytosol)
   Genes: nadE

21. O-succinylbenzoate-CoA synthase, EC 4.2.1.113
   2-Succinyl-6-hydroxy-2,4-cyclohexadiene-1-carboxylate => H2O + O-Succinylbenzoate  (cytosol)
   Genes: menC

22. O-succinylbenzoate-CoA ligase, EC 6.2.1.26
   ATP + CoA + O-Succinylbenzoate => AMP + Diphosphate + O-Succinylbenzoyl-CoA  (cytosol)
   Genes: menE

23. Naphthoate synthase, EC 4.1.3.36
   O-Succinylbenzoyl-CoA => CoA + 1,4-Dihydroxy-2-naphthoate  (cytosol)
   Genes: menB

24. Isochorismate synthase, EC 5.4.4.2
   Chorismate <=> Isochorismate  (cytosol)
   Genes: menF or dhbC

Subsystem: Cofactor and Prosthetic Group Biosynthesis